SRR9206247.asm1 (Gibbons-Lab/2021_microbiome_course_data): Oxidative Phosphorylation
Organism: an organism or community that the file does not name
24 reactions and 37 genes.
The model file names no subsystems; reactions are grouped by the subsystem or pathway that their identifiers have in BiGG, VMH, KEGG or MetaCyc, so a group may be only a fragment of its pathway.

1. ATP synthase (four protons for one ATP) (periplasm), EC 3.6.3.14
   ADP [cytosol] + 4 H+ [periplasm] + Phosphate [cytosol] <-> ATP [cytosol] + H2O [cytosol] + 3 H+ [cytosol]
   Genes: (k141_166_14 and k141_166_21) or (k141_166_21 and k141_166_22) or (k141_166_14 and k141_166_17 and k141_166_21) or (k141_166_14 and k141_166_17 and k141_166_19 and k141_166_21)
   MetaNetX MNXR96136

2. Calcium transport via ABC system, EC 3.6.3.8
   ATP [cytosol] + Calcium [extracellular space] + H2O [cytosol] -> ADP [cytosol] + Calcium [cytosol] + H+ [cytosol] + Phosphate [cytosol]
   Genes: k141_32_48
   Rhea 18105, 18106; MetaNetX MNXR96434

3. Cytochrome oxidase bd (ubiquinol-8: 2 protons)
   2 H+ [cytosol] + 0.5 O2 [cytosol] + Ubiquinol-8 [cytosol] -> H2O [cytosol] + 2 H+ [extracellular space] + Ubiquinone-8 [cytosol]
   Genes: k141_75_87
   MetaNetX MNXR97031

4. Cytochrome oxidase bd (ubiquinol-8: 2 protons) (periplasm)
   2 H+ [cytosol] + 0.5 O2 [cytosol] + Ubiquinol-8 [cytosol] -> H2O [cytosol] + 2 H+ [periplasm] + Ubiquinone-8 [cytosol]
   Genes: k141_75_87
   MetaNetX MNXR97031

5. Hydrogenase (ubiquinone-8: 2 protons) (periplasm)
   Hydrogen [cytosol] + 2 H+ [cytosol] + Ubiquinone-8 [cytosol] -> 2 H+ [periplasm] + Ubiquinol-8 [cytosol]
   Genes: k141_33_63
   Rhea 29059, 29060; MetaNetX MNXR100753

6. L-Lactate dehydrogenase (ubiquinone), EC 1.1.2.3
   L-Lactate + Ubiquinone-8 -> Pyruvate + Ubiquinol-8  (cytosol)
   Genes: k141_105_65
   MetaNetX MNXR101273

7. Pyruvate oxidase
   H2O + Pyruvate + Ubiquinone-8 -> Acetate + CO2 + Ubiquinol-8  (cytosol)
   Genes: k141_9_35
   Rhea 29167, 29168; MetaNetX MNXR103067

8. NADH dehydrogenase (ubiquinone-8 & 3 protons) (periplasm), EC 1.6.5.3
   4 H+ [cytosol] + NADH [cytosol] + Ubiquinone-8 [cytosol] -> 3 H+ [periplasm] + NAD+ [cytosol] + Ubiquinol-8 [cytosol]
   Genes: (k141_181_3 and k141_33_57 and k141_33_59 and k141_33_61 and k141_33_62 and k141_33_63 and k141_33_64) or (k141_181_3 and k141_33_55 and k141_33_57 and k141_33_59 and k141_33_61 and k141_33_62 and k141_33_63 and k141_33_64) or (k141_181_1 and k141_181_3 and k141_33_55 and k141_33_57 and k141_33_58 and k141_33_59 and k141_33_62 and k141_33_63 and k141_33_64)
   MetaNetX MNXR101864

9. NADH dehydrogenase (demethylmenaquinone-8 & 3 protons) (periplasm), EC 1.6.5.3
   2-Demethylmenaquinone 8 [cytosol] + 4 H+ [cytosol] + NADH [cytosol] -> 2-Demethylmenaquinol 8 [cytosol] + 3 H+ [periplasm] + NAD+ [cytosol]
   Genes: (k141_181_3 and k141_33_57 and k141_33_59 and k141_33_61 and k141_33_62 and k141_33_63 and k141_33_64) or (k141_181_3 and k141_33_55 and k141_33_57 and k141_33_59 and k141_33_61 and k141_33_62 and k141_33_63 and k141_33_64)
   MetaNetX MNXR101866

10. NADH dehydrogenase (ubiquinone-8 )
   H+ + NADH + Ubiquinone-8 -> NAD+ + Ubiquinol-8  (cytosol)
   Genes: k141_111_151 or k141_33_55 or (k141_181_1 and k141_181_3 and k141_33_56 and k141_33_57 and k141_33_59 and k141_33_61 and k141_33_62 and k141_33_63)
   Rhea 29107, 29108; MetaNetX MNXR101872

11. NADH dehydrogenase (demethylmenaquinone-8 & 0 protons)
   2-Demethylmenaquinone 8 + H+ + NADH -> 2-Demethylmenaquinol 8 + NAD+  (cytosol)
   Genes: k141_111_151 or (k141_181_3 and k141_33_57 and k141_33_59 and k141_33_61 and k141_33_62 and k141_33_63 and k141_33_64) or (k141_181_1 and k141_181_3 and k141_33_56 and k141_33_57 and k141_33_59 and k141_33_61 and k141_33_62 and k141_33_63)
   Rhea 30507, 30508; MetaNetX MNXR101876

12. NAD transhydrogenase, EC 1.6.1.1, 1.6.1.2, 1.6.1.3
   NAD+ + NADPH -> NADH + NADP+  (cytosol)
   Genes: k141_105_75 or k141_111_156 or k141_111_168 or k141_96_76
   Rhea 11692, 11693; KEGG R00112; MetaNetX MNXR101898

13. Nitrite Reductase (NADH), EC 1.7.1.15, 1.7.1.4
   5 H+ + 3 NADH + Nitrite -> 2 H2O + 3 NAD+ + Ammonium  (cytosol)
   Genes: k141_32_7
   Rhea 24628, 24629; KEGG R00787; MetaNetX MNXR102062

14. Polyphosphate kinase
   ATP + Phosphate -> ADP + Diphosphate  (cytosol)
   Genes: k141_107_58 or k141_134_25 or k141_175_8

15. Polyphosphate kinase
   ATP + Diphosphate -> ADP + Inorganic triphosphate  (cytosol)
   Genes: k141_107_58 or k141_134_25 or k141_175_8

16. Quinol monooxygenase (Ubiquinol-8)
   2 O2 + Ubiquinol-8 -> 2 H+ + 2 Superoxide anion + Ubiquinone-8  (cytosol)
   Rhea 29175, 29176; MetaNetX MNXR103392

17. Succinate dehyrdogenase
   FADH2 + Ubiquinone-8 -> FAD + Ubiquinol-8  (cytosol)
   Genes: k141_141_45
   MetaNetX MNXR104630

18. Succinate dehydrogenase (irreversible)
   Ubiquinone-8 + Succinate -> Fumarate + Ubiquinol-8  (cytosol)
   Genes: k141_48_29 or (k141_162_129 and k141_48_29)
   Rhea 29187, 29188; MetaNetX MNXR99641

19. NAD(P) transhydrogenase (periplasm), EC 1.6.1.1
   2 H+ [periplasm] + NADH [cytosol] + NADP+ [cytosol] -> 2 H+ [cytosol] + NAD+ [cytosol] + NADPH [cytosol]
   Genes: k141_111_168 or k141_96_76
   MetaNetX MNXR104805

20. Thioredoxin reductase (NADPH), EC 1.6.4.5, 1.8.1.9
   H+ + NADPH + Oxidized thioredoxin -> NADP+ + Reduced thioredoxin  (cytosol)
   Genes: k141_127_20 or k141_130_143 or k141_22_10 or k141_28_60 or k141_96_76 or (k141_127_20 and k141_28_60) or (k141_130_143 and k141_28_60)
   KEGG R02016; MetaNetX MNXR104766

21. Cytochrome oxidase bd (menaquinol-8: 2 protons) (periplasm)
   2 H+ [cytosol] + Menaquinol 8 [cytosol] + 0.5 O2 [cytosol] -> H2O [cytosol] + 2 H+ [periplasm] + Menaquinone 8 [cytosol]
   Genes: k141_75_87 or (k141_131_10 and k141_75_87)
   MetaNetX MNXR97032

22. L-Lactate dehydrogenase (menaquinone), EC 1.1.2.3
   L-Lactate + Menaquinone 8 -> Menaquinol 8 + Pyruvate  (cytosol)
   Genes: k141_105_65
   MetaNetX MNXR101275

23. NADH dehydrogenase (menaquinone-8 & 0 protons)
   H+ + Menaquinone 8 + NADH -> Menaquinol 8 + NAD+  (cytosol)
   Genes: k141_111_151 or (k141_181_3 and k141_33_57 and k141_33_59 and k141_33_61 and k141_33_62 and k141_33_63 and k141_33_64) or (k141_181_1 and k141_181_3 and k141_33_56 and k141_33_57 and k141_33_59 and k141_33_61 and k141_33_62 and k141_33_63)
   Rhea 29243, 29244; MetaNetX MNXR101863

24. NADH dehydrogenase (menaquinone-8 & 3 protons) (periplasm), EC 1.6.5.3
   4 H+ [cytosol] + Menaquinone 8 [cytosol] + NADH [cytosol] -> 3 H+ [periplasm] + Menaquinol 8 [cytosol] + NAD+ [cytosol]
   Genes: (k141_181_3 and k141_33_57 and k141_33_59 and k141_33_61 and k141_33_62 and k141_33_63 and k141_33_64) or (k141_181_3 and k141_33_55 and k141_33_57 and k141_33_59 and k141_33_61 and k141_33_62 and k141_33_63 and k141_33_64)
   MetaNetX MNXR101865

Genes: k141_166_14, k141_166_21, k141_166_22, k141_166_17, k141_166_19, k141_32_48, k141_75_87, k141_131_10, k141_33_63, k141_105_65, k141_111_151, k141_181_3, k141_33_57, k141_33_59, k141_33_61, k141_33_62, k141_33_64, k141_181_1, k141_33_56, k141_33_55, k141_33_58, k141_105_75, k141_111_156, k141_111_168, k141_96_76, k141_32_7, k141_9_35, k141_107_58, k141_134_25, k141_175_8, k141_141_45, k141_48_29, k141_162_129, k141_127_20, k141_130_143, k141_22_10, k141_28_60